One subsystem of model_iRV930 (hongzhonglu/AlphaGEM), a genome-scale metabolic model of an organism or community that the file does not name: 20 reactions and 13 genes.

- NADP+ + H2O => NAD+ + Orthophosphate in the CYTOPLASM. NADP++H2O=>Orthophosphate+NAD+, no gene assigned.
- Succinate semialdehyde + NADP+ + H2O => NADPH + Succinate + H+ in the CYTOPLASM. Succinatesemialdehyde+NADP++H2O=>Succinate+NADPH+H+ (EC 1.2.1.16, 1.2.1.79), encoded by UGA2 or CAALFM_C303470WA.
- Succinate semialdehyde + NAD+ + H2O => NADH + Succinate + H+ in the CYTOPLASM. Succinatesemialdehyde+NAD++H2O=>Succinate+NADH+H+ (EC 1.2.1.16, 1.2.1.24), encoded by CAALFM_C303470WA or UGA2.
- Nicotinamide-beta-riboside + H2O <=> D-Ribose + H+ + Nicotinamide in the CYTOPLASM. Nicotinamide-beta-riboside+H2O<=>Nicotinamide+D-Ribose (EC 3.2.2.1), no gene assigned.
- Nicotinamide + H2O => Ammonia + Nicotinate in the CYTOPLASM. Nicotinamide+H2O=>Nicotinate+Ammonia (EC 3.5.1.19), encoded by PNC1.
- ADP + Nicotinate D-ribonucleotide + Orthophosphate + Diphosphate <=> ATP + Nicotinate + H+ + H2O + 5-Phospho-alpha-D-ribose 1-diphosphate in the CYTOPLASM. NicotinateD-ribonucleotide+Diphosphate+ADP+Orthophosphate<=>Nicotinate+5-Phospho-alpha-D-ribose1-diphosphate+ATP+H2O+H+ (EC 6.3.4.21), encoded by NPT1.
- Quinolinate + H+ + 5-Phospho-alpha-D-ribose 1-diphosphate => Nicotinate D-ribonucleotide + Diphosphate + CO2 in the CYTOPLASM. Quinolinate+5-Phospho-alpha-D-ribose1-diphosphate=>NicotinateD-ribonucleotide+Diphosphate+CO2 (EC 2.4.2.19), encoded by CAALFM_C107840WA.
- Nicotinate D-ribonucleotide + ATP <=> Deamino-NAD+ + Diphosphate in the CYTOPLASM. ATP+NicotinateD-ribonucleotide<=>Diphosphate+Deamino-NAD+ (EC 2.7.7.18), encoded by CAALFM_CR00350WA.
- L-Glutamine + ATP + Deamino-NAD+ + H2O => AMP + NAD+ + L-Glutamate + Diphosphate in the CYTOPLASM. ATP+Deamino-NAD++L-Glutamine+H2O=>AMP+Diphosphate+NAD++L-Glutamate (EC 6.3.5.1), encoded by CAALFM_C201530CA.
- Deamino-NAD+ + H2O => Nicotinate D-ribonucleotide + AMP in the CYTOPLASM. Deamino-NAD++H2O=>AMP+NicotinateD-ribonucleotide (EC 3.6.1.9), encoded by CAALFM_C405980CA or HAM1.
- ADP + Nicotinate D-ribonucleotide => Nicotinate D-ribonucleoside + ATP in the CYTOPLASM. NicotinateD-ribonucleotide+ADP=>NicotinateD-ribonucleoside+ATP (EC 2.7.1.173), encoded by CAALFM_CR04230WA.
- Nicotinate D-ribonucleoside + H2O => D-Ribose + H+ + Nicotinate in the CYTOPLASM. NicotinateD-ribonucleoside+H2O=>Nicotinate+D-Ribose (EC 3.2.2.3), encoded by CAALFM_C207430CA.
- Nicotinate D-ribonucleoside + Orthophosphate <=> alpha-D-Ribose 1-phosphate + Nicotinate + H+ in the CYTOPLASM. NicotinateD-ribonucleoside+Orthophosphate<=>Nicotinate+alpha-D-Ribose1-phosphate+H+ (EC 2.4.2.1), encoded by PNP1.
- Nicotinamide-beta-riboside + Orthophosphate <=> alpha-D-Ribose 1-phosphate + H+ + Nicotinamide in the CYTOPLASM. Nicotinamide-beta-riboside+Orthophosphate<=>Nicotinamide+alpha-D-Ribose1-phosphate (EC 2.4.2.1), encoded by PNP1.
- Ammonia + ATP + Deamino-NAD+ => AMP + NAD+ + Diphosphate in the CYTOPLASM. ATP+Deamino-NAD++Ammonia=>AMP+Diphosphate+NAD+ (EC 6.3.1.5), no gene assigned.
- NAD+ + H2O => AMP + H+ + Nicotinamide D-ribonucleotide in the CYTOPLASM. NAD++H2O=>AMP+NicotinamideD-ribonucleotide (EC 3.6.1.9), encoded by HAM1 or CAALFM_C405980CA.
- ATP + H+ + Nicotinamide D-ribonucleotide => NAD+ + Diphosphate in the CYTOPLASM. ATP+NicotinamideD-ribonucleotide=>Diphosphate+NAD+ (EC 2.7.7.18), encoded by CAALFM_CR00350WA.
- ATP + Nicotinamide-beta-riboside <=> ADP + H+ + Nicotinamide D-ribonucleotide in the CYTOPLASM. ATP+Nicotinamide-beta-riboside<=>ADP+NicotinamideD-ribonucleotide (EC 2.7.1.22), encoded by CAALFM_CR04230WA.
- ATP + NAD+ <=> ADP + NADP+ in the mitochondrial. ATP+NAD+<=>ADP+NADP+ (EC 2.7.1.23), encoded by CAALFM_C306110CA.
- ATP + NAD+ <=> ADP + NADP+ in the CYTOPLASM. ATP+NAD+<=>ADP+NADP+ (EC 2.7.1.23), encoded by CAALFM_C306110CA.

Subsystem: Nicotinate and nicotinamide metabolism